One subsystem of KBase model GCF_000093085.1, a genome-scale metabolic model of [Bacillus] selenitireducens MLS10: 3 reactions and 6 genes.
The model file names no subsystems; reactions are grouped by the subsystem or pathway that their identifiers have in BiGG, VMH, KEGG or MetaCyc, so a group may be only a fragment of its pathway.

reaction | equation | compartment | EC | gene rule | PMID
(S)-3-Hydroxybutanoyl-CoA:NAD+ oxidoreductase | NAD + (S)-3-Hydroxybutyryl-CoA <=> NADH + H+ + Acetoacetyl-CoA | cytosol | 1.1.1.211, 1.1.1.35 | BSEL_RS05870 | -
Acetyl-CoA:acetyl-CoA C-acetyltransferase | 2 Acetyl-CoA <=> CoA + Acetoacetyl-CoA | cytosol | 2.3.1.9 | BSEL_RS16140 or BSEL_RS05875 or BSEL_RS05875 | -
(S)-3-Hydroxybutanoyl-CoA hydro-lyase | (S)-3-Hydroxybutyryl-CoA <=> H2O + Crotonyl-CoA | cytosol | 4.2.1.-, 4.2.1.17, 4.2.1.55 | BSEL_RS07220 and BSEL_RS08425 and BSEL_RS16295 | -

Genes: BSEL_RS05870, BSEL_RS16140, BSEL_RS05875, BSEL_RS07220, BSEL_RS08425, BSEL_RS16295

Subsystem: Fatty Acid Degradation